One subsystem of AGORA2 Cutibacterium acnes HL013PA1, a genome-scale metabolic model of Cutibacterium acnes HL013PA1, version 2.01: 9 reactions and 15 genes.

reaction | equation | compartment | EC | gene rule | PMID
glutamate racemase | D-Glutamate <=> L-glutamate | cytosol | 5.1.1.3 | 765069.3.2080.peg | -
ATP:L-glutamate 1-phosphotransferase | ATP + L-glutamate + H+ <=> ADP + L-Glutamyl 1-phosphate | cytosol | - | WP_002515073.1 or HMPREF9567_RS04630 or WP_002515585.1 | -
Glutamine Synthetase | ATP + L-glutamate + Ammonium => ADP + L-glutamine + H+ + phosphate | cytosol | 6.3.1.2 | 765069.3.1550_18.peg or 765069.3.1558_18.peg | -
L-Glutamate:NADP+ oxidoreductase (transaminating) | 2 L-glutamate + NADP+ <=> 2-Oxoglutarate + L-glutamine + H+ + NADPH | cytosol | 1.4.1.13 | HMPREF9567_RS06140 and HMPREF9567_RS06135 | -
glutamate dehydrogenase (NADP) | L-glutamate + H2O + NADP+ <=> 2-Oxoglutarate + H+ + NADPH + Ammonium | cytosol | 1.4.1.4 | 765069.3.1944_8.peg or 765069.3.1945_8.peg | -
glutamate synthase (NADH2) | 2-Oxoglutarate + L-glutamine + H+ + NADH => 2 L-glutamate + NAD+ | cytosol | 1.4.1.13 | 765069.3.1084_2.peg or 765069.3.1085_1.peg or 765069.3.429_2.peg | -
glutamate dehydrogenase (NAD) | L-glutamate + H2O + NAD+ => 2-Oxoglutarate + H+ + NADH + Ammonium | cytosol | 1.4.1.4 | 765069.3.877_7.peg | -
1-pyrroline-5-carboxylate dehydrogenase | 1-Pyrroline-5-carboxylate + 2 H2O + NAD+ => L-glutamate + H+ + NADH | cytosol | 1.5.1.12 | HMPREF9567_RS03745 | -
1-pyrroline-5-carboxylate dehydrogenase | L-Glutamate 5-semialdehyde + H2O + NAD+ => L-glutamate + 2 H+ + NADH | cytosol | 1.5.1.12 | HMPREF9567_RS03745 | -

Subsystem: Glutamate metabolism